One subsystem of E. coli iJR904 (bioasp/meneco-pp), a genome-scale metabolic model of an organism or community that the file does not name: 26 reactions.
The model file names no subsystems; reactions are grouped by the subsystem or pathway that their identifiers have in BiGG, VMH, KEGG or MetaCyc, so a group may be only a fragment of its pathway.

1. 4-aminobutyrate transaminase, EC 2.6.1.19
   4-Aminobutanoate + 2-Oxoglutarate → glu-L + Succinic semialdehyde  (cytosol)

2. N-acetylglutamate synthase, EC 2.3.1.1
   Acetyl-CoA + glu-L → H+ + N-Acetyl-L-glutamate + CoA  (cytosol)

3. Acetylornithine transaminase, EC 2.6.1.11
   N2-Acetyl-L-ornithine + 2-Oxoglutarate ⇌ glu-L + N-Acetyl-L-glutamate 5-semialdehyde  (cytosol)

4. Gamma-hydroxybutyrate dehydrogenase (NADH), EC 1.1.1.61
   H+ + NADH + Succinic semialdehyde ⇌ NAD+ + Gamma-hydroxybutyrate  (cytosol)

5. Succinate-semialdehyde dehydrogenase (NAD), EC 1.2.1.16, 1.2.1.24
   H2O + NAD+ + Succinic semialdehyde → Succinate + 2 H+ + NADH  (cytosol)

6. Succinate-semialdehyde dehydrogenase (NADP), EC 1.2.1.16, 1.2.1.79
   H2O + NADP+ + Succinic semialdehyde → Succinate + 2 H+ + NADPH  (cytosol)

7. Adenosylmethionine decarboxylase, EC 4.1.1.50
   S-Adenosyl-L-methionine + H+ → CO2 + S-Adenosylmethioninamine  (cytosol)

8. Aminopropylcadaverine synthase, EC 2.5.1, 2.5.1.16
   1,5-Diaminopentane + S-Adenosylmethioninamine → H+ + 5-Methylthioadenosine + N-3-aminopropyl-1,5-diaminopentane  (cytosol)

9. Methylthioadenosine nucleosidase, EC 3.2.2.16, 3.2.2.9
   5-Methylthioadenosine + H2O → Adenine + 5-Methylthio-D-ribose  (cytosol)

10. Aminopeptidase (pro-gly)
   H2O + L-Prolinylglycine → pro-L + Glycine  (cytosol)

11. Proline dehydrogenase, EC 1.5.-.-, 1.5.99.8
   FAD + pro-L → H+ + FADH2 + 1-Pyrroline-5-carboxylate  (cytosol)

12. 1-pyrroline-5-carboxylate dehydrogenase, EC 1.2.1.88, 1.5.1.12
   1-Pyrroline-5-carboxylate + 2 H2O + NAD+ → H+ + glu-L + NADH  (cytosol)

13. Pyrroline-5-carboxylate reductase, EC 1.5.1.2
   1-Pyrroline-5-carboxylate + 2 H+ + NADPH → pro-L + NADP+  (cytosol)

14. Arginine decarboxylase, EC 4.1.1.19
   arg-L + H+ → CO2 + Agmatine  (cytosol)

15. Agmatinase, EC 3.5.3.11
   Agmatine + H2O → Urea CH4N2O + Putrescine  (cytosol)

16. Putrescine Transaminase, EC 2.6.1.29, 2.6.1.82
   2-Oxoglutarate + Putrescine → glu-L + 4-Aminobutanal  (cytosol)

17. Arginine decarboxylase, EC 4.1.1.19
   arg-L + H+ → Agmatine + CO2  (periplasm)

18. Argininosuccinate synthase, EC 6.3.4.5
   asp-L + ATP C10H12N5O13P3 + citr-L → H+ + Diphosphate + N(omega)-(L-Arginino)succinate + AMP C10H12N5O7P  (cytosol)

19. Carbamoyl-phosphate synthase (glutamine-hydrolysing), EC 6.3.5.5
   2 ATP C10H12N5O13P3 + gln-L + H2O + Bicarbonate → 2 ADP C10H12N5O10P2 + 2 H+ + glu-L + Carbamoyl phosphate + Phosphate  (cytosol)

20. Glutamate-5-semialdehyde dehydrogenase, EC 1.2.1.41
   L-Glutamate 5-phosphate + H+ + NADPH → L-Glutamate 5-semialdehyde + NADP+ + Phosphate  (cytosol)

21. L-glutamate 5-semialdehyde dehydratase (spontaneous)
   L-Glutamate 5-semialdehyde → H+ + H2O + 1-Pyrroline-5-carboxylate  (cytosol)

22. Glutathionylspermidine synthetase, EC 6.3.1.8, 6.3.1.9
   ATP C10H12N5O13P3 + Reduced glutathione + Spermidine → ADP C10H12N5O10P2 + H+ + Glutathionylspermidine + Phosphate  (cytosol)

23. Ornithine Decarboxylase, EC 4.1.1.17
   H+ + Ornithine → Putrescine + CO2  (cytosol)

24. Succinylarginine dihydrolase, EC 3.5.3.23
   2 H+ + 2 H2O + N2-Succinyl-L-arginine → N2-Succinyl-L-ornithine + CO2 + 2 Ammonium  (cytosol)

25. Succinylglutamic semialdehyde dehydrogenase, EC 1.2.1.71
   H2O + NAD+ + N2-Succinyl-L-glutamate 5-semialdehyde → 2 H+ + N2-Succinyl-L-glutamate + NADH  (cytosol)

26. Spermidine acetyltransferase, EC 2.3.1.57
   Acetyl-CoA + Spermidine → H+ + N1-Acetylspermidine + CoA  (cytosol)

Subsystem: Arginine and proline metabolism